One subsystem of AGORA2 Acinetobacter pittii TG6411, a genome-scale metabolic model of Acinetobacter pittii TG6411, version 2.01: 9 reactions and 19 genes.

reaction | equation | compartment | EC | gene rule | PMID
Carbamoyl-Phosphate Synthase (Glutamine-Hydrolysing) | 2 ATP + L-glutamine + Water + Bicarbonate => 2 ADP + Carbamoyl phosphate + L-glutamate + 2 proton + hydrogenphosphate | cytosol | 6.3.5.5 | 1221309.3.2102_4.peg or 1221309.3.2103_1.peg | -
aspartate carbamoyltransferase | L-aspartate + Carbamoyl phosphate => N-Carbamoyl-L-aspartate + proton + hydrogenphosphate | cytosol | 2.1.3.2 | 1221309.3.1595_5.peg | -
Dihydroorotase | (S)-dihydroorotate + Water <=> N-Carbamoyl-L-aspartate + proton | cytosol | 3.5.2.3 | 1221309.3.1594_6.peg or 1221309.3.377_6.peg | -
CTP Synthase (Glutamine) | ATP + L-glutamine + Water + UTP => ADP + CTP + L-glutamate + 2 proton + hydrogenphosphate | cytosol | 6.3.4.2 | 1221309.3.3417_19.peg | -
dihydoorotic acid dehydrogenase (quinone8) | (S)-dihydroorotate + Ubiquinone-8 => Orotate + Ubiquinol-8 | cytosol | 1.3.5.2 | 1221309.3.249_7.peg | -
Orotidine-5-phosphate pyrophosphate phosphoribosyltransferase | Orotate + 5-Phospho-alpha-D-ribose 1-diphosphate => Orotidine 5-phosphate + Diphosphate | cytosol | 2.4.2.10 | 1221309.3.2498_13.peg | -
Orotidine-5-Phosphate Decarboxylase | proton + Orotidine 5-phosphate => Carbon dioxide + UMP | cytosol | 4.1.1.23 | 1221309.3.1885_14.peg | -
dihydroorotic acid (menaquinone-8) | (S)-dihydroorotate + Menaquinone 8 => Menaquinol 8 + Orotate | cytosol | 1.3.5.2 | 1221309.3.249_7.peg | -
yUMP synthetase | alpha-D-Ribose 5-phosphate + uracil <=> Water + Pseudouridine 5-phosphate | cytosol | 4.2.1.70 | (B801_RS0118580 and (WP_025466516.1 or B801_RS0103355 or B801_RS0107605)) or (B801_RS0112215 and B801_RS0103235 and unknown gene and (B801_RS0111725 or B801_RS0107680) and B801_RS0100350 and B801_RS0112365) | -

Subsystem: Pyrimidine synthesis